One subsystem of Carnobacterium_maltaromaticum_S42_bc37_testmultiplegenomes (TheMEMOLab/SalmonMicrobialGenomeAtlas_SMGA), a genome-scale metabolic model of Carnobacterium maltaromaticum: 4 reactions and 3 genes.

- Dimethylallyl diphosphate + Isopentenyl diphosphate => Geranyl diphosphate + Diphosphate in the cytosol. Dimethylallyltranstransferase (EC 2.5.1.1), no gene assigned.
- Geranyl diphosphate + Isopentenyl diphosphate => Farnesyl diphosphate + Diphosphate in the cytosol. Geranyltranstransferase (EC 2.5.1.10), encoded by Carnobacterium_maltaromaticum_S42_bc37__testmultiplegenomes.RAST.CDS.2495.
- Farnesyl diphosphate + Isopentenyl diphosphate => Diphosphate + trans,trans,cis-Geranylgeranyl diphosphate in the cytosol. Farnesyltranstransferase (Trans, Trans, Cis-Geranylgeranyl Diphosphate-Generating) (EC 2.5.1.-), encoded by Carnobacterium_maltaromaticum_S42_bc37__testmultiplegenomes.RAST.CDS.2245.
- CoA + (R)-mevalonate + 2 NADP+ <=> 2 H+ + Hydroxymethylglutaryl-CoA + 2 NADPH in the cytosol. (R)-Mevalonate:NADP+ Oxidoreductase (Coa Acylating), encoded by Carnobacterium_maltaromaticum_S42_bc37__testmultiplegenomes.RAST.CDS.3685.

Genes: Carnobacterium_maltaromaticum_S42_bc37__testmultiplegenomes.RAST.CDS.2245, Carnobacterium_maltaromaticum_S42_bc37__testmultiplegenomes.RAST.CDS.2495, Carnobacterium_maltaromaticum_S42_bc37__testmultiplegenomes.RAST.CDS.3685

Subsystem: Cholesterol metabolism